Pathway: Biosynthesis of secondary metabolites - Bacteroides parvus (part 1 of 2)
KEGG pathway bhum01110
Organism: Bacteroides parvus (Prokaryotes > Bacteria > Bacteroidota > Bacteroides)
The steps and any description are KEGG's general ones. This genome's genes are matched to them by orthology.
Class: Pathway map

[Valine/isoleucine biosynthesis, pyruvate => valine / 2-oxobutanoate => isoleucine (module M00019, complete in this genome)]
Step 1: Pyruvate <=> (S)-2-Acetolactate. (S)-2-Acetolactate + CO2 <=> 2 Pyruvate (R00226, EC 2.2.1.6). Catalysed by acetolactate synthase I/II/III large subunit: ilvB (JXR92_017210); acetolactate synthase I/III small subunit: ilvN (JXR92_017205).
Step 2: (S)-2-Acetolactate <=> 3-Hydroxy-3-methyl-2-oxobutanoic acid (R05071, EC 1.1.1.86). Catalysed by ketol-acid reductoisomerase: ilvC (JXR92_017195).
Step 3: 3-Hydroxy-3-methyl-2-oxobutanoic acid <=> (R)-2,3-Dihydroxy-3-methylbutanoate. (R)-2,3-Dihydroxy-3-methylbutanoate + NADP+ <=> 3-Hydroxy-3-methyl-2-oxobutanoic acid + NADPH + H+ (R04440, EC 1.1.1.86). Catalysed by ketol-acid reductoisomerase: ilvC.
- Alternative to steps 2-3: (S)-2-Acetolactate => (R)-2,3-Dihydroxy-3-methylbutanoate. (R)-2,3-Dihydroxy-3-methylbutanoate + NADP+ <=> (S)-2-Acetolactate + NADPH + H+ (R04439, EC 1.1.1.86). Catalysed by ketol-acid reductoisomerase: ilvC.
Step 4: (R)-2,3-Dihydroxy-3-methylbutanoate <=> 3-Methyl-2-oxobutanoic acid. (R)-2,3-Dihydroxy-3-methylbutanoate <=> 3-Methyl-2-oxobutanoic acid + H2O (R04441, EC 4.2.1.9). Catalysed by dihydroxy-acid dehydratase: ilvD (JXR92_017215).
Step 5: 3-Methyl-2-oxobutanoic acid <=> L-Valine. L-Valine + 2-Oxoglutarate <=> 3-Methyl-2-oxobutanoic acid + L-Glutamate (R01214, EC 2.6.1.42). Catalysed by branched-chain amino acid aminotransferase: JXR92_000870.
Step 6: New starting compound: 2-Oxobutanoate <=> (S)-2-Aceto-2-hydroxybutanoate. Pyruvate + 2-Oxobutanoate <=> (S)-2-Aceto-2-hydroxybutanoate + CO2 (R08648, EC 2.2.1.6). Catalysed by acetolactate synthase I/II/III large subunit: ilvB; acetolactate synthase I/III small subunit: ilvN.
Step 7: (S)-2-Aceto-2-hydroxybutanoate <=> (R)-3-Hydroxy-3-methyl-2-oxopentanoate (R05069, EC 1.1.1.86). Catalysed by ketol-acid reductoisomerase: ilvC.
Step 8: (R)-3-Hydroxy-3-methyl-2-oxopentanoate <=> (R)-2,3-Dihydroxy-3-methylpentanoate. (R)-2,3-Dihydroxy-3-methylpentanoate + NADP+ <=> (R)-3-Hydroxy-3-methyl-2-oxopentanoate + NADPH + H+ (R05068, EC 1.1.1.86). Catalysed by ketol-acid reductoisomerase: ilvC.
Step 9: (R)-2,3-Dihydroxy-3-methylpentanoate <=> (S)-3-Methyl-2-oxopentanoic acid. (R)-2,3-Dihydroxy-3-methylpentanoate <=> (S)-3-Methyl-2-oxopentanoic acid + H2O (R05070, EC 4.2.1.9). Catalysed by dihydroxy-acid dehydratase: ilvD.
Step 10: (S)-3-Methyl-2-oxopentanoic acid <=> L-Isoleucine. L-Isoleucine + 2-Oxoglutarate <=> (S)-3-Methyl-2-oxopentanoic acid + L-Glutamate (R02199, EC 2.6.1.42). Catalysed by branched-chain amino acid aminotransferase: JXR92_000870.

[Histidine biosynthesis, PRPP => histidine (module M00026, complete in this genome)]
Step 1: 5-Phospho-alpha-D-ribose 1-diphosphate <=> 1-(5-Phospho-D-ribosyl)-ATP. 1-(5-Phospho-D-ribosyl)-ATP + Diphosphate <=> ATP + 5-Phospho-alpha-D-ribose 1-diphosphate (R01071, EC 2.4.2.17). Catalysed by ATP phosphoribosyltransferase: hisG (JXR92_015985).
Step 2: 1-(5-Phospho-D-ribosyl)-ATP <=> Phosphoribosyl-AMP. 1-(5-Phospho-D-ribosyl)-ATP + H2O <=> Phosphoribosyl-AMP + Diphosphate (R04035, EC 3.6.1.31). Catalysed by phosphoribosyl-AMP cyclohydrolase / phosphoribosyl-ATP pyrophosphohydrolase: hisIE (JXR92_014935).
Step 3: Phosphoribosyl-AMP <=> 5-(5-Phospho-D-ribosylaminoformimino)-1-(5-phosphoribosyl)-imidazole-4-carboxamide. Phosphoribosyl-AMP + H2O <=> 5-(5-Phospho-D-ribosylaminoformimino)-1-(5-phosphoribosyl)-imidazole-4-carboxamide (R04037, EC 3.5.4.19). Catalysed by phosphoribosyl-AMP cyclohydrolase / phosphoribosyl-ATP pyrophosphohydrolase: hisIE.
Step 4: 5-(5-Phospho-D-ribosylaminoformimino)-1-(5-phosphoribosyl)-imidazole-4-carboxamide <=> N-(5'-Phospho-D-1'-ribulosylformimino)-5-amino-1-(5''-phospho-D-ribosyl)-4-imidazolecarboxamide (R04640, EC 5.3.1.16). Catalysed by phosphoribosylformimino-5-aminoimidazole carboxamide ribotide isomerase: hisA (JXR92_014945).
Step 5: N-(5'-Phospho-D-1'-ribulosylformimino)-5-amino-1-(5''-phospho-D-ribosyl)-4-imidazolecarboxamide <=> D-erythro-1-(Imidazol-4-yl)glycerol 3-phosphate. N-(5'-Phospho-D-1'-ribulosylformimino)-5-amino-1-(5''-phospho-D-ribosyl)-4-imidazolecarboxamide + L-Glutamine <=> D-erythro-1-(Imidazol-4-yl)glycerol 3-phosphate + 1-(5'-Phosphoribosyl)-5-amino-4-imidazolecarboxamide + L-Glutamate (R04558, EC 4.3.2.10). Catalysed by imidazole glycerol-phosphate synthase subunit HisF: hisF (JXR92_014940); imidazole glycerol-phosphate synthase subunit HisH: hisH (JXR92_014950).
Step 6: D-erythro-1-(Imidazol-4-yl)glycerol 3-phosphate <=> 3-(Imidazol-4-yl)-2-oxopropyl phosphate. D-erythro-1-(Imidazol-4-yl)glycerol 3-phosphate <=> 3-(Imidazol-4-yl)-2-oxopropyl phosphate + H2O (R03457, EC 4.2.1.19). Catalysed by imidazoleglycerol-phosphate dehydratase / histidinol-phosphatase: hisB (JXR92_015970).
Step 7: 3-(Imidazol-4-yl)-2-oxopropyl phosphate <=> L-Histidinol phosphate. L-Histidinol phosphate + 2-Oxoglutarate <=> 3-(Imidazol-4-yl)-2-oxopropyl phosphate + L-Glutamate (R03243, EC 2.6.1.9). Catalysed by histidinol-phosphate aminotransferase: JXR92_005030, hisC (JXR92_015975).
Step 8: L-Histidinol phosphate <=> L-Histidinol. L-Histidinol phosphate + H2O <=> L-Histidinol + Orthophosphate (R03013, EC 3.1.3.15). Catalysed by imidazoleglycerol-phosphate dehydratase / histidinol-phosphatase: hisB; histidinol-phosphatase (PHP family): JXR92_007855, JXR92_009745.
Step 9: L-Histidinol <=> L-Histidinal. L-Histidinol + NAD+ <=> L-Histidinal + NADH + H+ (R03012, EC 1.1.1.23). Catalysed by histidinol dehydrogenase: hisD (JXR92_015980).
Step 10: L-Histidinal <=> L-Histidine. L-Histidinal + H2O + NAD+ <=> L-Histidine + NADH + H+ (R01163, EC 1.1.1.23). Catalysed by histidinol dehydrogenase: hisD.

[Lysine biosynthesis, DAP aminotransferase pathway, aspartate => lysine (module M00527, complete in this genome)]
Step 1: L-Aspartate <=> 4-Phospho-L-aspartate. ATP + L-Aspartate <=> ADP + 4-Phospho-L-aspartate (R00480, EC 2.7.2.4). Catalysed by aspartate kinase: JXR92_001565, JXR92_014925; bifunctional aspartokinase / homoserine dehydrogenase 1: thrA (JXR92_006555).
Step 2: 4-Phospho-L-aspartate <=> L-Aspartate 4-semialdehyde. L-Aspartate 4-semialdehyde + Orthophosphate + NADP+ <=> 4-Phospho-L-aspartate + NADPH + H+ (R02291, EC 1.2.1.11). Catalysed by aspartate-semialdehyde dehydrogenase: JXR92_002115.
Step 3: L-Aspartate 4-semialdehyde <=> (2S,4S)-4-Hydroxy-2,3,4,5-tetrahydrodipicolinate. L-Aspartate 4-semialdehyde + Pyruvate <=> (2S,4S)-4-Hydroxy-2,3,4,5-tetrahydrodipicolinate + H2O (R10147, EC 4.3.3.7). Catalysed by 4-hydroxy-tetrahydrodipicolinate synthase: dapA (JXR92_013385).
Step 4: (2S,4S)-4-Hydroxy-2,3,4,5-tetrahydrodipicolinate <=> 2,3,4,5-Tetrahydrodipicolinate. 2,3,4,5-Tetrahydrodipicolinate + NAD+ + H2O <=> (2S,4S)-4-Hydroxy-2,3,4,5-tetrahydrodipicolinate + NADH + H+ (R04198, EC 1.17.1.8). Catalysed by 4-hydroxy-tetrahydrodipicolinate reductase: dapB (JXR92_004855). Alternatively: 2,3,4,5-Tetrahydrodipicolinate + NADP+ + H2O <=> (2S,4S)-4-Hydroxy-2,3,4,5-tetrahydrodipicolinate + NADPH + H+ (R04199, EC 1.17.1.8). Catalysed by 4-hydroxy-tetrahydrodipicolinate reductase: dapB.
Step 5: 2,3,4,5-Tetrahydrodipicolinate <=> LL-2,6-Diaminoheptanedioate. LL-2,6-Diaminoheptanedioate + 2-Oxoglutarate <=> 2,3,4,5-Tetrahydrodipicolinate + L-Glutamate + H2O (R07613, EC 2.6.1.83). Catalysed by LL-diaminopimelate aminotransferase: JXR92_000375, JXR92_013940.
Step 6: LL-2,6-Diaminoheptanedioate <=> meso-2,6-Diaminoheptanedioate (R02735, EC 5.1.1.7). Catalysed by diaminopimelate epimerase: dapF (JXR92_013935).
Step 7: meso-2,6-Diaminoheptanedioate <=> L-Lysine. meso-2,6-Diaminoheptanedioate <=> L-Lysine + CO2 (R00451, EC 4.1.1.20). Catalysed by diaminopimelate decarboxylase: JXR92_011975, lysA (JXR92_014920).

[Tryptophan biosynthesis, chorismate => tryptophan (module M00023, complete in this genome)]
Step 1: Chorismate <=> Anthranilate. Chorismate + Ammonia <=> Anthranilate + Pyruvate + H2O (R00985, EC 4.1.3.27). Catalysed by anthranilate synthase component I: JXR92_013980; anthranilate synthase component II: JXR92_013985. Alternatively: Chorismate + L-Glutamine <=> Anthranilate + Pyruvate + L-Glutamate (R00986, EC 4.1.3.27). Catalysed by anthranilate synthase component I: JXR92_013980; anthranilate synthase component II: JXR92_013985.
Step 2: Anthranilate <=> N-(5-Phospho-D-ribosyl)anthranilate. N-(5-Phospho-D-ribosyl)anthranilate + Diphosphate <=> Anthranilate + 5-Phospho-alpha-D-ribose 1-diphosphate (R01073, EC 2.4.2.18). Catalysed by anthranilate phosphoribosyltransferase: trpD (JXR92_013990).
Step 3: N-(5-Phospho-D-ribosyl)anthranilate <=> 1-(2-Carboxyphenylamino)-1-deoxy-D-ribulose 5-phosphate (R03509, EC 5.3.1.24). Catalysed by phosphoribosylanthranilate isomerase: JXR92_014000.
Step 4: 1-(2-Carboxyphenylamino)-1-deoxy-D-ribulose 5-phosphate <=> Indoleglycerol phosphate. 1-(2-Carboxyphenylamino)-1-deoxy-D-ribulose 5-phosphate <=> Indoleglycerol phosphate + CO2 + H2O (R03508, EC 4.1.1.48). Catalysed by indole-3-glycerol phosphate synthase: trpC (JXR92_013995).
Step 5: Indoleglycerol phosphate <=> L-Tryptophan. L-Serine + Indoleglycerol phosphate <=> L-Tryptophan + D-Glyceraldehyde 3-phosphate + H2O (R02722, EC 4.2.1.20). Catalysed by tryptophan synthase alpha chain: trpA (JXR92_014005); tryptophan synthase beta chain: trpB (JXR92_013975); tryptophan synthase beta chain: JXR92_015760.

[Pantothenate biosynthesis, valine/L-aspartate => pantothenate (module M00119, complete in this genome)]
Step 1: L-Valine <=> 3-Methyl-2-oxobutanoic acid. Reaction R01214 (JXR92_000870), as in step 5 of module M00019.
Step 2: 3-Methyl-2-oxobutanoic acid <=> 2-Dehydropantoate. 5,10-Methylenetetrahydrofolate + 3-Methyl-2-oxobutanoic acid + H2O <=> Tetrahydrofolate + 2-Dehydropantoate (R01226, EC 2.1.2.11). Catalysed by 3-methyl-2-oxobutanoate hydroxymethyltransferase: panB (JXR92_013570).
Step 3: 2-Dehydropantoate <=> (R)-Pantoate. (R)-Pantoate + NADP+ <=> 2-Dehydropantoate + NADPH + H+ (R02472, EC 1.1.1.169). Catalysed by 2-dehydropantoate 2-reductase: JXR92_004500.
Step 4: New starting compound: L-Aspartate <=> beta-Alanine. L-Aspartate <=> beta-Alanine + CO2 (R00489, EC 4.1.1.11, 4.1.1.15). Catalysed by aspartate 1-decarboxylase: JXR92_007950; glutamate decarboxylase: JXR92_014520.
Step 5: (R)-Pantoate + beta-Alanine <=> Pantothenate. ATP + (R)-Pantoate + beta-Alanine <=> AMP + Diphosphate + Pantothenate (R02473, EC 6.3.2.1). Catalysed by pantoate--beta-alanine ligase: panC (JXR92_007945).

[Leucine biosynthesis, 2-oxoisovalerate => 2-oxoisocaproate (module M00432, complete in this genome)]
Step 1: 3-Methyl-2-oxobutanoic acid + Acetyl-CoA <=> alpha-Isopropylmalate. alpha-Isopropylmalate + CoA <=> Acetyl-CoA + 3-Methyl-2-oxobutanoic acid + H2O (R01213, EC 2.3.3.13). Catalysed by 2-isopropylmalate synthase: JXR92_008460.
Step 2: alpha-Isopropylmalate <=> (2R,3S)-3-Isopropylmalate. alpha-Isopropylmalate <=> 2-Isopropylmaleate + H2O (R03968, EC 4.2.1.33). Catalysed by 3-isopropylmalate/(R)-2-methylmalate dehydratase large subunit: leuC (JXR92_008465); 3-isopropylmalate/(R)-2-methylmalate dehydratase small subunit: leuD (JXR92_008470). Then: (2R,3S)-3-Isopropylmalate <=> 2-Isopropylmaleate + H2O (R04001, EC 4.2.1.33). Catalysed by 3-isopropylmalate/(R)-2-methylmalate dehydratase large subunit: leuC; 3-isopropylmalate/(R)-2-methylmalate dehydratase small subunit: leuD.
Step 3: (2R,3S)-3-Isopropylmalate => 4-Methyl-2-oxopentanoate. (2R,3S)-3-Isopropylmalate + NAD+ <=> (2S)-2-Isopropyl-3-oxosuccinate + NADH + H+ (R04426, EC 1.1.1.85). Catalysed by 3-isopropylmalate dehydrogenase: leuB (JXR92_008485). Then: 4-Methyl-2-oxopentanoate + CO2 <=> (2S)-2-Isopropyl-3-oxosuccinate (R01652). Non-enzymatic.

[dTDP-L-Rha biosynthesis, Glc-1P => dTDP-L-Rha (module M00793, complete in this genome)]
Step 1: D-Glucose 1-phosphate <=> dTDP-glucose. dTTP + D-Glucose 1-phosphate <=> Diphosphate + dTDP-glucose (R02328, EC 2.7.7.24). Catalysed by glucose-1-phosphate thymidylyltransferase: rfbA (JXR92_016925).
Step 2: dTDP-glucose <=> dTDP-4-oxo-6-deoxy-D-glucose. dTDP-glucose <=> dTDP-4-oxo-6-deoxy-D-glucose + H2O (R06513, EC 4.2.1.46). Catalysed by dTDP-glucose 4,6-dehydratase: rfbB (JXR92_016920).
Step 3: dTDP-4-oxo-6-deoxy-D-glucose <=> dTDP-4-dehydro-beta-L-rhamnose (R06514, EC 5.1.3.13). Catalysed by dTDP-4-dehydrorhamnose 3,5-epimerase: rfbC (JXR92_013155).
Step 4: dTDP-4-dehydro-beta-L-rhamnose <=> dTDP-L-rhamnose. dTDP-L-rhamnose + NADP+ <=> dTDP-4-dehydro-beta-L-rhamnose + NADPH + H+ (R02777, EC 1.1.1.133). Catalysed by dTDP-4-dehydrorhamnose reductase: rfbD (JXR92_008760), JXR92_012605.

[Cysteine biosynthesis, serine => cysteine (module M00021, complete in this genome)]
Step 1: L-Serine <=> O-Acetyl-L-serine. L-Serine + Acetyl-CoA <=> O-Acetyl-L-serine + CoA (R00586, EC 2.3.1.30). Catalysed by serine O-acetyltransferase: JXR92_003605.
Step 2: O-Acetyl-L-serine + Hydrogen sulfide <=> L-Cysteine. O-Acetyl-L-serine + Hydrogen sulfide <=> L-Cysteine + Acetate (R00897, EC 2.5.1.47). Catalysed by cysteine synthase: cysK (JXR92_003600), cysK (JXR92_008490).

[Riboflavin biosynthesis, plants and bacteria, GTP => riboflavin/FMN/FAD (module M00125, partly present)]
Step 1: GTP <=> 2,5-Diamino-6-(5-phospho-D-ribosylamino)pyrimidin-4(3H)-one. GTP + 4 H2O <=> Formate + 2,5-Diamino-6-(5-phospho-D-ribosylamino)pyrimidin-4(3H)-one + 2 Orthophosphate (R00425, EC 3.5.4.25). Catalysed by 3,4-dihydroxy 2-butanone 4-phosphate synthase / GTP cyclohydrolase II: JXR92_001310.
Step 2: 2,5-Diamino-6-(5-phospho-D-ribosylamino)pyrimidin-4(3H)-one <=> 5-Amino-6-(5'-phosphoribosylamino)uracil. 2,5-Diamino-6-(5-phospho-D-ribosylamino)pyrimidin-4(3H)-one + H2O <=> 5-Amino-6-(5'-phosphoribosylamino)uracil + Ammonia (R03459, EC 3.5.4.26). Catalysed by diaminohydroxyphosphoribosylaminopyrimidine deaminase / 5-amino-6-(5-phosphoribosylamino)uracil reductase: ribD (JXR92_001900).
Step 3: 5-Amino-6-(5'-phosphoribosylamino)uracil <=> 5-Amino-6-(5'-phospho-D-ribitylamino)uracil. 5-Amino-6-(5'-phospho-D-ribitylamino)uracil + NADP+ <=> 5-Amino-6-(5'-phosphoribosylamino)uracil + NADPH + H+ (R03458, EC 1.1.1.193). Catalysed by diaminohydroxyphosphoribosylaminopyrimidine deaminase / 5-amino-6-(5-phosphoribosylamino)uracil reductase: ribD.
Step 4: 5-Amino-6-(5'-phospho-D-ribitylamino)uracil <=> 5-Amino-6-(1-D-ribitylamino)uracil. Reaction R07280. No gene is listed for this step.
Step 5: New starting compound: D-Ribulose 5-phosphate <=> L-3,4-Dihydroxybutan-2-one 4-phosphate. D-Ribulose 5-phosphate <=> L-3,4-Dihydroxybutan-2-one 4-phosphate + Formate (R07281, EC 4.1.99.12). Catalysed by 3,4-dihydroxy 2-butanone 4-phosphate synthase / GTP cyclohydrolase II: JXR92_001310.
Step 6: 5-Amino-6-(1-D-ribitylamino)uracil + L-3,4-Dihydroxybutan-2-one 4-phosphate <=> 6,7-Dimethyl-8-(D-ribityl)lumazine. 5-Amino-6-(1-D-ribitylamino)uracil + L-3,4-Dihydroxybutan-2-one 4-phosphate <=> 6,7-Dimethyl-8-(D-ribityl)lumazine + 2 H2O + Orthophosphate (R04457, EC 2.5.1.78). Catalysed by 6,7-dimethyl-8-ribityllumazine synthase: ribH (JXR92_007835).
Step 7: 6,7-Dimethyl-8-(D-ribityl)lumazine <=> Riboflavin. 2 6,7-Dimethyl-8-(D-ribityl)lumazine <=> Riboflavin + 5-Amino-6-(1-D-ribitylamino)uracil (R00066, EC 2.5.1.9). Catalysed by riboflavin synthase: JXR92_014655.
Step 8: Riboflavin <=> FMN. ATP + Riboflavin <=> ADP + FMN (R00549, EC 2.7.1.26). Catalysed by riboflavin kinase / FMN adenylyltransferase: JXR92_002715.
Step 9: FMN <=> FAD. ATP + FMN <=> Diphosphate + FAD (R00161, EC 2.7.7.2). Catalysed by riboflavin kinase / FMN adenylyltransferase: JXR92_002715.

[C5 isoprenoid biosynthesis, non-mevalonate pathway (module M00096, partly present)]
Step 1: D-Glyceraldehyde 3-phosphate + Pyruvate <=> 1-Deoxy-D-xylulose 5-phosphate. Pyruvate + D-Glyceraldehyde 3-phosphate <=> 1-Deoxy-D-xylulose 5-phosphate + CO2 (R05636, EC 2.2.1.7). Catalysed by 1-deoxy-D-xylulose-5-phosphate synthase: dxs (JXR92_007300), JXR92_008615.
Step 2: 1-Deoxy-D-xylulose 5-phosphate <=> 2-C-Methyl-D-erythritol 4-phosphate. 2-C-Methyl-D-erythritol 4-phosphate + NADP+ <=> 1-Deoxy-D-xylulose 5-phosphate + NADPH + H+ (R05688, EC 1.1.1.267). Catalysed by 1-deoxy-D-xylulose-5-phosphate reductoisomerase: JXR92_016825.
Step 3: 2-C-Methyl-D-erythritol 4-phosphate <=> 4-(Cytidine 5'-diphospho)-2-C-methyl-D-erythritol. 2-C-Methyl-D-erythritol 4-phosphate + CTP <=> 4-(Cytidine 5'-diphospho)-2-C-methyl-D-erythritol + Diphosphate (R05633, EC 2.7.7.60). Catalysed by 2-C-methyl-D-erythritol 4-phosphate cytidylyltransferase: JXR92_000430.
Step 4: 4-(Cytidine 5'-diphospho)-2-C-methyl-D-erythritol <=> 2-Phospho-4-(cytidine 5'-diphospho)-2-C-methyl-D-erythritol. 4-(Cytidine 5'-diphospho)-2-C-methyl-D-erythritol + ATP <=> 2-Phospho-4-(cytidine 5'-diphospho)-2-C-methyl-D-erythritol + ADP (R05634, EC 2.7.1.148). Catalysed by 4-diphosphocytidyl-2-C-methyl-D-erythritol kinase: ispE (JXR92_013535).
Step 5: 2-Phospho-4-(cytidine 5'-diphospho)-2-C-methyl-D-erythritol <=> 2-C-Methyl-D-erythritol 2,4-cyclodiphosphate. 2-Phospho-4-(cytidine 5'-diphospho)-2-C-methyl-D-erythritol <=> 2-C-Methyl-D-erythritol 2,4-cyclodiphosphate + CMP (R05637, EC 4.6.1.12). Catalysed by 2-C-methyl-D-erythritol 2,4-cyclodiphosphate synthase: ispF (JXR92_001025).
Step 6: 2-C-Methyl-D-erythritol 2,4-cyclodiphosphate <=> 1-Hydroxy-2-methyl-2-butenyl 4-diphosphate. 2-C-Methyl-D-erythritol 2,4-cyclodiphosphate + 2 Reduced ferredoxin <=> 1-Hydroxy-2-methyl-2-butenyl 4-diphosphate + H2O + 2 Oxidized ferredoxin (R08689, EC 1.17.7.1). Catalysed by (E)-4-hydroxy-3-methylbut-2-enyl-diphosphate synthase: JXR92_002780. Alternatively: 1-Hydroxy-2-methyl-2-butenyl 4-diphosphate + H2O + Oxidized flavodoxin <=> 2-C-Methyl-D-erythritol 2,4-cyclodiphosphate + Reduced flavodoxin (R10859, EC 1.17.7.3). Catalysed by (E)-4-hydroxy-3-methylbut-2-enyl-diphosphate synthase: JXR92_002780.
Step 7: 1-Hydroxy-2-methyl-2-butenyl 4-diphosphate <=> Isopentenyl diphosphate. 1-Hydroxy-2-methyl-2-butenyl 4-diphosphate + 2 Reduced ferredoxin + 2 H+ <=> Isopentenyl diphosphate + 2 Oxidized ferredoxin + H2O (R05884, EC 1.17.7.4). Catalysed by 4-hydroxy-3-methylbut-2-en-1-yl diphosphate reductase: JXR92_017145.
Step 8: Isopentenyl diphosphate <=> Dimethylallyl diphosphate. Reaction R01123. No gene is listed for this step.

[Shikimate pathway, phosphoenolpyruvate + erythrose-4P => chorismate (module M00022, partly present)]
Step 1: Phosphoenolpyruvate + D-Erythrose 4-phosphate <=> 2-Dehydro-3-deoxy-D-arabino-heptonate 7-phosphate. Reaction R01826. No gene is listed for this step.
Step 2: 2-Dehydro-3-deoxy-D-arabino-heptonate 7-phosphate <=> 3-Dehydroquinate. 2-Dehydro-3-deoxy-D-arabino-heptonate 7-phosphate <=> 3-Dehydroquinate + Orthophosphate (R03083, EC 4.2.3.4). Catalysed by 3-dehydroquinate synthase: aroB (JXR92_007015).
Step 3: 3-Dehydroquinate <=> 3-Dehydroshikimate. 3-Dehydroquinate <=> 3-Dehydroshikimate + H2O (R03084, EC 4.2.1.10). Catalysed by 3-dehydroquinate dehydratase II: aroQ (JXR92_003215).
Step 4: 3-Dehydroshikimate <=> Shikimate. Reaction R02413. No gene is listed for this step.
Step 5: Shikimate <=> Shikimate 3-phosphate. ATP + Shikimate <=> ADP + Shikimate 3-phosphate (R02412, EC 2.7.1.71). Catalysed by shikimate kinase: JXR92_005165.
Step 6: Shikimate 3-phosphate <=> 5-O-(1-Carboxyvinyl)-3-phosphoshikimate. Phosphoenolpyruvate + Shikimate 3-phosphate <=> Orthophosphate + 5-O-(1-Carboxyvinyl)-3-phosphoshikimate (R03460, EC 2.5.1.19). Catalysed by 3-phosphoshikimate 1-carboxyvinyltransferase: JXR92_006965.
Step 7: 5-O-(1-Carboxyvinyl)-3-phosphoshikimate <=> Chorismate. 5-O-(1-Carboxyvinyl)-3-phosphoshikimate <=> Chorismate + Orthophosphate (R01714, EC 4.2.3.5). Catalysed by chorismate synthase: aroC (JXR92_017235).

[Threonine biosynthesis, aspartate => homoserine => threonine (module M00018, partly present)]
Step 1: L-Aspartate <=> 4-Phospho-L-aspartate. Reaction R00480 (JXR92_001565, JXR92_014925, thrA), as in step 1 of module M00527.
Step 2: 4-Phospho-L-aspartate <=> L-Aspartate 4-semialdehyde. Reaction R02291 (JXR92_002115), as in step 2 of module M00527.
Step 3: L-Aspartate 4-semialdehyde <=> L-Homoserine. L-Homoserine + NAD+ <=> L-Aspartate 4-semialdehyde + NADH + H+ (R01773, EC 1.1.1.3). Catalysed by bifunctional aspartokinase / homoserine dehydrogenase 1: thrA. Alternatively: L-Homoserine + NADP+ <=> L-Aspartate 4-semialdehyde + NADPH + H+ (R01775, EC 1.1.1.3). Catalysed by bifunctional aspartokinase / homoserine dehydrogenase 1: thrA.
Step 4: L-Homoserine <=> O-Phospho-L-homoserine. Reaction R01771. No gene is listed for this step.
Step 5: O-Phospho-L-homoserine <=> L-Threonine. O-Phospho-L-homoserine + H2O <=> L-Threonine + Orthophosphate (R01466, EC 4.2.3.1). Catalysed by threonine synthase: thrC (JXR92_006565).

[Ornithine-ammonia cycle (module M00978, partly present)]
Step 1: Ammonia <=> L-Glutamine. ATP + L-Glutamate + Ammonia <=> ADP + Orthophosphate + L-Glutamine (R00253, EC 6.3.1.2). Catalysed by glutamine synthetase: JXR92_013960, JXR92_015255, JXR92_016535.
Step 2: L-Glutamine <=> Carbamoyl phosphate. 2 ATP + L-Glutamine + HCO3- + H2O <=> 2 ADP + Orthophosphate + L-Glutamate + Carbamoyl phosphate (R00575, EC 6.3.5.5). Catalysed by carbamoyl-phosphate synthase large subunit: carB (JXR92_001100), carB (JXR92_013790); carbamoyl-phosphate synthase small subunit: carA (JXR92_013795).
Step 3: Carbamoyl phosphate <=> L-Citrulline. Reaction R01398. No gene is listed for this step.
Step 4: L-Citrulline <=> N-(L-Arginino)succinate. ATP + L-Citrulline + L-Aspartate <=> AMP + Diphosphate + N-(L-Arginino)succinate (R01954, EC 6.3.4.5). Catalysed by argininosuccinate synthase: JXR92_001825.
Step 5: N-(L-Arginino)succinate <=> L-Arginine. N-(L-Arginino)succinate <=> Fumarate + L-Arginine (R01086, EC 4.3.2.1). Catalysed by argininosuccinate lyase: argH (JXR92_001875).
Step 6: L-Arginine <=> CO2 + Ammonia. L-Arginine + 2 H2O <=> L-Ornithine + CO2 + 2 Ammonia (R13308, EC 3.5.3.27). Catalysed by arginine dihydrolase: JXR92_008365.

[Glyoxylate cycle (module M00012, partly present)]
Step 1: Acetyl-CoA + Oxaloacetate <=> Citrate. Citrate + CoA <=> Acetyl-CoA + H2O + Oxaloacetate (R00351, EC 2.3.3.1, 2.3.3.5). Catalysed by citrate synthase: JXR92_017175.
Step 2: Citrate <=> cis-Aconitate. Citrate <=> cis-Aconitate + H2O (R01325, EC 4.2.1.3). Catalysed by aconitate hydratase: JXR92_017185.
Step 3: cis-Aconitate <=> Isocitrate. Isocitrate <=> cis-Aconitate + H2O (R01900, EC 4.2.1.3). Catalysed by aconitate hydratase: JXR92_017185.
Step 4: Isocitrate <=> Glyoxylate. Reaction R00479. No gene is listed for this step.
Step 5: Acetyl-CoA + Glyoxylate => (S)-Malate. Reaction R00472 or R00473 then R10612. No gene is listed for this step.
Step 6: (S)-Malate <=> Oxaloacetate. (S)-Malate + NAD+ <=> Oxaloacetate + NADH + H+ (R00342, EC 1.1.1.37). Catalysed by malate dehydrogenase: mdh (JXR92_000805), JXR92_001800.

[Phenylalanine biosynthesis, chorismate => phenylpyruvate => phenylalanine (module M00024, partly present)]
Step 1: Chorismate <=> Prephenate (R01715, EC 5.4.99.5). Catalysed by chorismate mutase: JXR92_000380.
Step 2: Prephenate <=> Phenylpyruvate. Prephenate <=> Phenylpyruvate + H2O + CO2 (R01373, EC 4.2.1.51). Catalysed by prephenate dehydratase: JXR92_000370.
Step 3: Phenylpyruvate <=> L-Phenylalanine. L-Phenylalanine + 2-Oxoglutarate <=> Phenylpyruvate + L-Glutamate (R00694, EC 2.6.1.1, 2.6.1.9). Catalysed by aspartate aminotransferase: JXR92_001305, JXR92_014350; histidinol-phosphate aminotransferase: JXR92_005030, hisC.

[C10-C20 isoprenoid biosynthesis, bacteria (module M00364, partly present)]
Step 1: Dimethylallyl diphosphate + Isopentenyl diphosphate <=> Geranyl diphosphate. Dimethylallyl diphosphate + Isopentenyl diphosphate <=> Diphosphate + Geranyl diphosphate (R01658, EC 2.5.1.1). Catalysed by geranylgeranyl diphosphate synthase, type II: JXR92_017130.
Step 2: Geranyl diphosphate + Isopentenyl diphosphate <=> trans,trans-Farnesyl diphosphate. Geranyl diphosphate + Isopentenyl diphosphate <=> Diphosphate + trans,trans-Farnesyl diphosphate (R02003, EC 2.5.1.10). Catalysed by geranylgeranyl diphosphate synthase, type II: JXR92_017130.
Step 3: trans,trans-Farnesyl diphosphate + Isopentenyl diphosphate <=> Geranylgeranyl diphosphate. trans,trans-Farnesyl diphosphate + Isopentenyl diphosphate <=> Diphosphate + Geranylgeranyl diphosphate (R02061, EC 2.5.1.29). Catalysed by geranylgeranyl diphosphate synthase, type II: JXR92_017130.

[Further reactions]
- L-Glutamate <=> L-Glutamyl-tRNA(Glu). tRNA(Glu) + L-Glutamate + ATP <=> L-Glutamyl-tRNA(Glu) + Diphosphate + AMP (R05578, EC 6.1.1.17). Catalysed by glutamyl-tRNA synthetase: gltX (JXR92_005860).
- Hydroxymethylbilane <=> Uroporphyrinogen III. Hydroxymethylbilane <=> Uroporphyrinogen III + H2O (R03165, EC 4.2.1.75). Catalysed by uroporphyrinogen-III synthase: JXR92_003805.
- 2-Phosphoglycolate <=> Glycolate. 2-Phosphoglycolate + H2O <=> Glycolate + Orthophosphate (R01334, EC 3.1.3.18). Catalysed by phosphoglycolate phosphatase: JXR92_007350.
- Glycine <=> L-Serine. 5,10-Methylenetetrahydrofolate + Glycine + H2O <=> Tetrahydrofolate + L-Serine (R00945, EC 2.1.2.1). Catalysed by glycine hydroxymethyltransferase: JXR92_012650.
- Hydroxypyruvate <=> D-Glycerate. D-Glycerate + NAD+ <=> Hydroxypyruvate + NADH + H+ (R01388, EC 1.1.1.29). Catalysed by glycerate dehydrogenase: JXR92_011070.
- Glycine <=> Ammonia. Glycine + Tetrahydrofolate + NAD+ <=> 5,10-Methylenetetrahydrofolate + Ammonia + CO2 + NADH + H+ (R01221, EC 1.4.1.27). Catalysed by glycine cleavage system P protein (glycine dehydrogenase): gcvP (JXR92_010855); dihydrolipoyl dehydrogenase: lpdA (JXR92_004015); glycine cleavage system T protein (aminomethyltransferase): gcvT (JXR92_009555); glycine cleavage system H protein: gcvH (JXR92_002770).
- 1,4-Dihydroxy-2-naphthoate + all-trans-Polyprenyl diphosphate <=> Demethylmenaquinol. all-trans-Polyprenyl diphosphate + 1,4-Dihydroxy-2-naphthoate <=> Demethylmenaquinol + Diphosphate + CO2 (R10757, EC 2.5.1.74). Catalysed by 1,4-dihydroxy-2-naphthoate polyprenyltransferase: JXR92_007480, menA (JXR92_016915).
- Demethylmenaquinol <=> Menaquinol. Demethylmenaquinol + S-Adenosyl-L-methionine <=> Menaquinol + S-Adenosyl-L-homocysteine (R09736, EC 2.1.1.163). Catalysed by demethylmenaquinone methyltransferase / 2-methoxy-6-polyprenyl-1,4-benzoquinol methylase: ubiE (JXR92_007665).
- 2-Methoxy-6-all-trans-polyprenyl-1,4-benzoquinol <=> 5-Methoxy-2-methyl-3-(all-trans-polyprenyl)benzene-1,4-diol. S-Adenosyl-L-methionine + 2-Methoxy-6-all-trans-polyprenyl-1,4-benzoquinol <=> S-Adenosyl-L-homocysteine + 5-Methoxy-2-methyl-3-(all-trans-polyprenyl)benzene-1,4-diol (R09737, EC 2.1.1.201). Catalysed by demethylmenaquinone methyltransferase / 2-methoxy-6-polyprenyl-1,4-benzoquinol methylase: ubiE.
- D-Fructose 6-phosphate <=> D-Mannose 6-phosphate. D-Mannose 6-phosphate <=> D-Fructose 6-phosphate (R00772, EC 5.3.1.8). Catalysed by mannose-6-phosphate isomerase: JXR92_010195.
- D-Mannose 6-phosphate <=> D-Mannose 1-phosphate (R01818, EC 5.4.2.8). Catalysed by phosphomannomutase: glmM (JXR92_000230).
- D-Mannose 1-phosphate <=> GDP-mannose. GTP + D-Mannose 1-phosphate <=> Diphosphate + GDP-mannose (R00885, EC 2.7.7.13). Catalysed by mannose-1-phosphate guanylyltransferase: JXR92_005340.
- Anthraniloyl-CoA <=> 2-Methylquinolin-4-ol. Anthraniloyl-CoA + 2 Malonyl-CoA <=> 2-Methylquinolin-4-ol + 3 CO2 + 3 CoA (R12049, EC 2.3.1.-). Catalysed by acyl carrier protein: JXR92_003115, JXR92_005000, JXR92_014745.
- Indoleglycerol phosphate <=> Indole. Indoleglycerol phosphate <=> Indole + D-Glyceraldehyde 3-phosphate (R02340, EC 4.2.1.20). Catalysed by tryptophan synthase alpha chain: trpA; tryptophan synthase beta chain: trpB; tryptophan synthase beta chain: JXR92_015760.
- L-Methionine <=> S-Adenosyl-L-methionine. Orthophosphate + Diphosphate + S-Adenosyl-L-methionine <=> ATP + L-Methionine + H2O (R00177, EC 2.5.1.6). Catalysed by S-adenosylmethionine synthetase: metK (JXR92_003920).
- ADP-glucose <=> Amylose. ADP-glucose + Amylose <=> ADP + Amylose (R02421, EC 2.4.1.21). Catalysed by starch synthase: JXR92_007940.
- Amylose <=> Starch (R02110, EC 2.4.1.18). Catalysed by 1,4-alpha-glucan branching enzyme: JXR92_012775.
- L-Arogenate <=> L-Phenylalanine. L-Arogenate <=> L-Phenylalanine + H2O + CO2 (R00691, EC 4.2.1.51). Catalysed by prephenate dehydratase: JXR92_000370.
- trans,trans-Farnesyl diphosphate <=> di-trans,poly-cis-Undecaprenyl diphosphate. trans,trans-Farnesyl diphosphate + 8 Isopentenyl diphosphate <=> di-trans,poly-cis-Undecaprenyl diphosphate + 8 Diphosphate (R06447, EC 2.5.1.31). Catalysed by undecaprenyl diphosphate synthase: JXR92_001910.
- trans,trans-Farnesyl diphosphate <=> all-trans-Octaprenyl diphosphate. trans,trans-Farnesyl diphosphate + 5 Isopentenyl diphosphate <=> all-trans-Octaprenyl diphosphate + 5 Diphosphate (R09248, EC 2.5.1.90). Catalysed by octaprenyl-diphosphate synthase: JXR92_004535.
- Acyl-carrier protein + Malonyl-CoA <=> Malonyl-[acyl-carrier protein]. Malonyl-CoA + Acyl-carrier protein <=> CoA + Malonyl-[acyl-carrier protein] (R01626, EC 2.3.1.39). Catalysed by [acyl-carrier-protein] S-malonyltransferase: fabD (JXR92_012860).
- Acetyl-CoA <=> Malonyl-CoA. ATP + Acetyl-CoA + HCO3- <=> ADP + Orthophosphate + Malonyl-CoA (R00742, EC 6.4.1.2). Catalysed by acetyl-CoA carboxylase, biotin carboxylase subunit: accC (JXR92_012235).
- Acetate <=> Acetyl-CoA. ATP + Acetate + CoA <=> AMP + Diphosphate + Acetyl-CoA (R00235, EC 6.2.1.1). Catalysed by acetyl-CoA synthetase: JXR92_001855.
